One subsystem of iFF708 (Sophlechim/Modelagem-in-silico-de-plataformas-microbianas-em-escala-gen-mica), a genome-scale metabolic model of Saccharomyces cerevisiae S288C: 9 reactions and 5 genes.

- homocitrate_C7H10O7 ⇌ but-1-ene-1,2,4-tricarboxylate_C7H8O6 in the mitochondrion. 2-methylcitrate dehydratase (EC 4.2.1.79), no gene assigned.
- homoisocitrate_C7H10O7 ⇌ but-1-ene-1,2,4-tricarboxylate_C7H8O6 in the mitochondrion. Homoaconitase, mitochondrial (EC 4.2.1.36), encoded by LYS4 [YDR234W].
- homoisocitrate_C7H10O7 + NAD(+)_C21H27N7O14P2 ⇌ CO2_CO2 + NADH_C21H29N7O14P2 + 2-oxoadipate_C6H8O5 in the mitochondrion. Homoisocitrate dehydrogenase, mitochondrial (EC 1.1.1.87), encoded by LYS12 [YIL094C].
- oxaloglutarate_C7H8O7 ⇌ CO2_CO2 + 2-oxoadipate_C6H8O5 in the mitochondrion. Non-enzymatic reaction, no gene assigned.
- L-glutamate_C5H9NO4 + 2-oxoadipate_C6H8O5 ⇌ L-2-aminoadipate_C6H11NO4 + 2-oxoglutarate_C5H6O5 in the cytosol. 2-aminoadipate transaminase (EC 2.6.1.39), no gene assigned.
- L-2-aminoadipate_C6H11NO4 + NADH_C21H29N7O14P2 + ATP_C10H16N5O13P3 → diphosphate_H4O7P2 + NAD(+)_C21H27N7O14P2 + AMP_C10H14N5O7P + L-2-aminoadipate 6-semialdehyde_C6H11NO3 in the cytosol. L-aminoadipate-semialdehyde dehydrogenase (EC 1.2.1.31), encoded by LYS2 [YBR115C].
- NADPH_C21H30N7O17P3 + L-glutamate_C5H9NO4 + L-2-aminoadipate 6-semialdehyde_C6H11NO3 ⇌ NADP(+)_C21H28N7O17P3 + L-saccharopine_C11H20N2O6 in the cytosol. Saccharopine dehydrogenase [NADP+, L-glutamate-forming] (EC 1.5.1.10), encoded by LYS9 [YNR050C].
- L-saccharopine_C11H20N2O6 + NAD(+)_C21H27N7O14P2 ⇌ L-lysine_C6H14N2O2 + NADH_C21H29N7O14P2 + 2-oxoglutarate_C5H6O5 in the cytosol. Saccharopine dehydrogenase [NAD+, L-lysine-forming] (EC 1.5.1.7), encoded by LYS1 [YIR034C].
- NADPH_C21H30N7O17P3 + L-2-aminoadipate_C6H11NO4 + ATP_C10H16N5O13P3 → diphosphate_H4O7P2 + NADP(+)_C21H28N7O17P3 + AMP_C10H14N5O7P + L-2-aminoadipate 6-semialdehyde_C6H11NO3 in the cytosol. L-aminoadipate-semialdehyde dehydrogenase (EC 1.2.1.31), encoded by LYS2 [YBR115C].

Subsystem: Lysine metabolism